blankName (saracardoso/Metabolic_Models): Sphingolipid metabolism
Organism: Homo sapiens
120 reactions and 134 genes.

- H+ + palmitoyl-CoA + serine → 3-dehydrosphinganine + CO2 + CoA in the cytosol. MAR00738 (EC 2.3.1.50), encoded by SPTLC1 and SPTLC2 and SPTLC3. PMID 17023427, 9363775, 17331073, 11242114, 10722674, 12704216, 1317856.
- 3-dehydrosphinganine + H+ + NADPH → NADP+ + sphinganine in the cytosol. MAR00741 (EC 1.1.1.102), encoded by KDSR. PMID 15328338, 1317856.
- ATP + sphinganine → ADP + H+ + sphinganine-1-phosphate in the cytosol. MAR00744 (EC 2.7.1.91), encoded by SPHK2 or DBP or SPHK1. PMID 10947957, 10751414, 10802064, 11410609, 2061324. Closed in the default model.
- H2O + sphinganine-1-phosphate → Pi + sphinganine in the cytosol. MAR00746 (EC 3.1.3.4), encoded by PLPP1 or LPIN2 or LPIN3 or LPIN1 or PLPP2 or PLPP3. PMID 12411432, 12815058, 7575445. Closed in the default model.
- sphinganine + acyl-CoA pool → CoA + dihydroceramide pool + H+ in the cytosol. MAR00750 (EC 2.3.1.24), encoded by CERS4 or CERS5 or CERS2 or CERS3 or CERS6 or CERS1. PMID 16793762, 16100120, 18165233, 1317856, 9655376. Closed in the default model.
- dihydroceramide pool + H2O ⇌ sphinganine + fatty acid pool in the cytosol. MAR00753 (EC 3.5.1.23), encoded by ACER3 or ASAH1 or ACER1 or ACER2 or ASAH2. PMID 12133002, 4475632, 5810070.
- dihydroceramide pool + H+ + NADPH + O2 → ceramide pool + 2 H2O + NADP+ in the cytosol. MAR00754 (EC 1.14.-.-), encoded by DEGS1 or DEGS2. PMID 11937514, 9188692, 16137923, 9312549, 9677340, 8449895, 10880336, 10722759, 11937514, 8449895, 11937514, 10722759, 11937514, 8449895, 10880336, 10722759, 10880336. Closed in the default model.
- ceramide pool + PC-LD pool → 1,2-diacylglycerol-LD-PC pool + SM pool in the cytosol. MAR00736 (EC 2.7.8.27), encoded by SGMS2 or SGMS1. PMID 17449912, 14685263, 19233134, 4339164, 4817756, 17982138.
- H2O + SM pool → ceramide pool + H+ + phosphocholine in the cytosol. MAR00795 (EC 3.1.4.12), encoded by SMPD3 or SMPD2 or SMPD4 or SMPD1 or ENPP7. PMID 10823942, 12885774, 37279.
- ceramide pool + CoA + H+ → sphingosine + acyl-CoA pool in the cytosol. MAR00758 (EC 2.3.1.24), encoded by CERS4 or CERS5 or CERS2 or CERS3 or CERS6 or CERS1. PMID 17713573, 1317856, 9655376.
- ATP + sphingosine → ADP + H+ + sphingosine-1-phosphate in the cytosol. MAR00773 (EC 2.7.1.91), encoded by SPHK2 or DBP or SPHK1. PMID 10947957, 10751414, 10802064, 11410609, 2061324.
- H2O + sphingosine-1-phosphate → Pi + sphingosine in the cytosol. MAR00775 (EC 3.1.3.4), encoded by PLPP1 or LPIN2 or LPIN3 or LPIN1 or PLPP2 or PLPP3. PMID 9705349. Closed in the default model.
- sphingosine-1-phosphate → ethanolamine-phosphate + hexadecenal in the cytosol. MAR00779 (EC 4.1.2.27), encoded by SGPL1. PMID 18558101, 11018465, 2061324, 5432798. Closed in the default model.
- ethanolamine-phosphate + hexadecanal → sphinganine-1-phosphate in the cytosol. MAR00748 (EC 4.1.2.27), encoded by SGPL1. PMID 8558101, 11018465, 2061324, 5432798. Closed in the default model.
- H+ + hexadecenal + NADPH → hexadecanal + NADP+ in the cytosol. MAR00781 (EC 1.3.1.27), no gene assigned. Closed in the default model.
- ATP + ceramide pool → ADP + ceramide-1P pool + H+ in the cytosol. MAR00760 (EC 2.7.1.138), encoded by CERK. PMID 11956206.
- ceramide-1P pool + H2O → ceramide pool + Pi in the cytosol. MAR00767 (EC 3.1.3.4), encoded by PLPP1 or LPIN2 or PLPPR2 or PLPPR4 or PLPPR3 or LPIN3 or LPIN1 or PLPP2 or PLPP5 or PLPP3 or PLPP4. PMID 8403799.
- ceramide pool + UDP-glucose → glucosylceramide pool + H+ + UDP in the cytosol. MAR00761 (EC 2.4.1.80), encoded by UGCG. PMID 10856719. Closed in the default model.
- glucosylceramide pool + H2O → ceramide pool + glucose in the cytosol. MAR00762 (EC 3.2.1.45), encoded by GBA2 or GBA1 or GBA3. PMID 12133002, 4475632, 5810070. Closed in the default model.
- ceramide pool [extracellular] ⇌ ceramide pool [cytosol]. Ceramide Diffusion, no gene assigned.
- H2O + SM pool → sphingosylphosphorylcholine + fatty acid pool in the cytosol. MAR08245, no gene assigned. Closed in the default model.
- H2O + sphingosylphosphorylcholine → H+ + phosphocholine + sphingosine in the cytosol. MAR08246 (EC 3.1.4.12), encoded by SMPD3 or SMPD2 or SMPD4 or SMPD1 or ENPP7.
- dihydroceramide pool + NADP+ → ceramide pool + H+ + NADPH in the cytosol. MAR08219, encoded by DEGS1 or DEGS2.
- dihydroceramide pool + FAD → ceramide pool + FADH2 in the cytosol. MAR08220, encoded by DEGS1 or DEGS2. Closed in the default model.
- dihydroceramide pool + H+ + NADH + O2 → ceramide pool + 2 H2O + NAD+ in the cytosol. RE2675C, no gene assigned. PMID 10722759, 10880336, 11937514, 8449895. Closed in the default model.
- CDP-choline + ceramide pool → CMP + H+ + SM pool in the endoplasmic reticulum. MAR00763 (EC 2.7.8.3), no gene assigned. PMID 10856719, 13610834. Closed in the default model.
- H2O + sphingosine-1-phosphate → Pi + sphingosine in the extracellular. MAR00783 (EC 3.1.3.4), encoded by PLPP1 or PLPP2 or PLPP3. PMID 9705349. Closed in the default model.
- glucosylceramide pool + UDP-galactose → H+ + LacCer pool + UDP in the Golgi apparatus. MAR08147 (EC 2.4.1.-), encoded by B3GNT3. Closed in the default model.
- LacCer pool + UDP-galactose → globotriaosylceramide + H+ + UDP in the Golgi apparatus. MAR08148 (EC 2.4.1.228), encoded by A4GALT.
- globotriaosylceramide + UDP-N-acetyl-D-galactosamine → globoside + H+ + UDP in the Golgi apparatus. MAR08149 (EC 2.4.1.79), encoded by B3GALNT1.
- globoside + UDP-galactose → galactosylgloboside + H+ + UDP in the Golgi apparatus. MAR08150 (EC 2.4.1.-), encoded by B3GALT5.
- galactosylgloboside + UDP-N-acetylglucosamine → glcnac-gal-globoside + H+ + UDP in the Golgi apparatus. MAR08151 (EC 2.4.1.-), encoded by B3GNT3. Closed in the default model.
- glcnac-gal-globoside + UDP-galactose → gal-glcnac-gal-globoside + H+ + UDP in the Golgi apparatus. MAR08152 (EC 2.4.1.-), encoded by B3GNT3. Closed in the default model.
- CMP-N-acetylneuraminate + galactosylgloboside → CMP + H+ + sialyl-galactosylgloboside in the Golgi apparatus. MAR08155 (EC 2.4.99.4), encoded by ST3GAL1 or ST3GAL4 or ST3GAL2.
- CMP-N-acetylneuraminate + sialyl-galactosylgloboside → CMP + H+ + sialyl(1,3)-sialyl(2,6)-galactosylgloboside in the Golgi apparatus. MAR08156 (EC 2.4.99.-), encoded by ST6GALNAC2.
- CMP-N-acetylneuraminate + sialyl-galactosylgloboside → CMP + H+ + sialyl(2,3)-sialyl(2,6)-galactosylgloboside in the Golgi apparatus. MAR08159 (EC 2.4.99.-), encoded by ST6GALNAC2.
- CMP-N-acetylneuraminate + sialyl-galactosylgloboside → CMP + disialylgalactosylgloboside + H+ in the Golgi apparatus. MAR08162 (EC 2.4.99.8), encoded by ST8SIA1. Closed in the default model.
- galactosylgloboside + GDP-L-fucose → fucosyl-galactosylgloboside + GDP + H+ in the Golgi apparatus. MAR08221 (EC 2.4.1.69), encoded by FUT1 or FUT2. Closed in the default model.
- globoside + N-acetylgalactosamine → beta-GalNAc-globoside + H2O in the Golgi apparatus. MAR08194 (EC 2.4.1.-), encoded by B3GNT3. Closed in the default model.
- globoside + UDP-N-acetyl-D-galactosamine → alpha-GalNAc-globoside + H+ + UDP in the Golgi apparatus. MAR08198 (EC 2.4.1.88), encoded by GBGT1.
- globotriaosylceramide + UDP-galactose → galthcrm heparan sulfate + H+ + UDP in the Golgi apparatus. MAR08249 (EC 2.4.1.-), encoded by B3GNT3. Closed in the default model.
- galthcrm heparan sulfate + UDP-galactose → galgalthcrm heparan sulfate + H+ + UDP in the Golgi apparatus. MAR08250 (EC 2.4.1.-), encoded by B3GNT3. Closed in the default model.
- galgalthcrm heparan sulfate + UDP-galactose → galgalgalthcrm heparan sulfate + H+ + UDP in the Golgi apparatus. MAR08251 (EC 2.4.1.-), encoded by B3GNT3. Closed in the default model.
- LacCer pool + UDP-N-acetyl-D-galactosamine → GA2 + H+ + UDP in the Golgi apparatus. MAR08165 (EC 2.4.1.92), encoded by B4GALNT1. Closed in the default model.
- GA2 + UDP-galactose → GA1 + H+ + UDP in the Golgi apparatus. MAR08166 (EC 2.4.1.62), encoded by B3GALT4.
- CMP-N-acetylneuraminate + GA1 → CMP + GM1b + H+ in the Golgi apparatus. MAR08167 (EC 2.4.99.4), encoded by ST3GAL1 or ST3GAL4 or ST3GAL2.
- CMP-N-acetylneuraminate + GM1b → CMP + GD1alpha + H+ in the Golgi apparatus. MAR08168 (EC 2.4.99.-, 2.4.99.7), encoded by ST6GALNAC5 or ST6GALNAC4 or ST6GALNAC6 or ST6GALNAC3.
- CMP-N-acetylneuraminate + GD1alpha → CMP + GT1aalpha + H+ in the Golgi apparatus. MAR08169 (EC 2.4.99.-), encoded by ST6GALNAC2.
- CMP-N-acetylneuraminate + GT1aalpha → CMP + GQ1balpha + H+ in the Golgi apparatus. MAR08170 (EC 2.4.99.-), encoded by ST6GALNAC2.
- CMP-N-acetylneuraminate + GM1b → CMP + GD1c + H+ in the Golgi apparatus. MAR08171 (EC 2.4.99.-), encoded by ST8SIA5. PMID 9199191. Closed in the default model.
- CMP-N-acetylneuraminate + GA2 → CMP + GM2alpha + H+ in the Golgi apparatus. MAR08172 (EC 2.4.99.-), encoded by ST6GALNAC2.
- GM2alpha + UDP-galactose → GM1alpha + H+ + UDP in the Golgi apparatus. MAR08173 (EC 2.4.1.-), encoded by B3GNT3.
- CMP-N-acetylneuraminate + GM1alpha → CMP + GD1beta + H+ in the Golgi apparatus. MAR08174 (EC 2.4.99.-), encoded by ST6GALNAC2.
- CMP-N-acetylneuraminate + LacCer pool → CMP + GM3 + H+ in the Golgi apparatus. MAR08184 (EC 2.4.99.9), encoded by ST3GAL5.
- CMP-N-acetylneuraminate + GM3 → CMP + GD3 + H+ in the Golgi apparatus. MAR08179, encoded by ST8SIA1.
- CMP-N-acetylneuraminate + GD3 → CMP + GT3 + H+ in the Golgi apparatus. MAR08180 (EC 2.4.99.-), encoded by ST8SIA5. PMID 9199191.
- GT3 + UDP-N-acetyl-D-galactosamine → GT2 + H+ + UDP in the Golgi apparatus. MAR08192 (EC 2.4.1.92), encoded by B4GALNT1.
- GT2 + UDP-galactose → GT1c + H+ + UDP in the Golgi apparatus. MAR08187 (EC 2.4.1.62), encoded by B3GALT4.
- CMP-N-acetylneuraminate + GT1c → CMP + GQ1c + H+ in the Golgi apparatus. MAR08176 (EC 2.4.99.-), encoded by ST6GALNAC2.
- CMP-N-acetylneuraminate + GQ1c → CMP + GP1c + H+ in the Golgi apparatus. MAR08177 (EC 2.4.99.-), encoded by ST8SIA5. PMID 1606358. Closed in the default model.
- CMP-N-acetylneuraminate + GQ1c → CMP + GP1calpha + H+ in the Golgi apparatus. MAR08183 (EC 2.4.99.-), encoded by ST8SIA5.
- acetyl-CoA + GT3 → 9-O-acetylated-GT3 + CoA in the Golgi apparatus. MAR08228, encoded by SLC33A1.
- GD3 + UDP-N-acetyl-D-galactosamine → GD2 + H+ + UDP in the Golgi apparatus. MAR08191 (EC 2.4.1.92), encoded by B4GALNT1.
- GD2 + UDP-galactose → GD1b + H+ + UDP in the Golgi apparatus. MAR08186 (EC 2.4.1.62), encoded by B3GALT4.
- CMP-N-acetylneuraminate + GD1b → CMP + GT1b + H+ in the Golgi apparatus. MAR08189 (EC 2.4.99.4), encoded by ST3GAL1 or ST3GAL4 or ST3GAL2.
- CMP-N-acetylneuraminate + GT1b → CMP + GQ1balpha + H+ in the Golgi apparatus. MAR08178 (EC 2.4.99.-), encoded by ST6GALNAC6.
- CMP-N-acetylneuraminate + GT1b → CMP + GQ1b + H+ in the Golgi apparatus. MAR08181 (EC 2.4.99.-), encoded by ST8SIA5. PMID 9199191. Closed in the default model.
- acetyl-CoA + GD3 → 9-O-acetylated-GD3 + CoA in the Golgi apparatus. MAR08226, encoded by SLC33A1.
- GM3 + UDP-N-acetyl-D-galactosamine → GM2 + H+ + UDP in the Golgi apparatus. MAR08190 (EC 2.4.1.92), encoded by B4GALNT1. Closed in the default model.
- GM2 + UDP-galactose → GM1 + H+ + UDP in the Golgi apparatus. MAR08185 (EC 2.4.1.62), encoded by B3GALT4.
- CMP-N-acetylneuraminate + GM1 → CMP + GD1a + H+ in the Golgi apparatus. MAR08188 (EC 2.4.99.4), encoded by ST3GAL1 or ST3GAL4 or ST3GAL2.
- CMP-N-acetylneuraminate + GD1a → CMP + GT1aalpha + H+ in the Golgi apparatus. MAR08175 (EC 2.4.99.-), encoded by ST6GALNAC6.
- CMP-N-acetylneuraminate + GD1a → CMP + GT1a + H+ in the Golgi apparatus. MAR08182 (EC 2.4.99.-), encoded by ST8SIA5. PMID 9199191. Closed in the default model.
- beta-GalNAc-globoside + H+ + UDP → globoside + UDP-N-acetyl-D-galactosamine in the lysosome. MAR08197, no gene assigned. Closed in the default model.
- alpha-GalNAc-globoside + H+ + UDP → globoside + UDP-N-acetyl-D-galactosamine in the lysosome. MAR08201 (EC 3.2.1.49), encoded by NAGA.
- H2O + LacCer pool → galactose + glucosylceramide pool in the lysosome. MAR00786 (EC 3.2.1.23), encoded by LCT and GLB1L and GLB1 and TMPPE. Closed in the default model.
- D-galactosyl-N-acylsphingosine + PAPS → H+ + PAP + sulfatide galactocerebroside in the Golgi apparatus. MAR08206 (EC 2.8.2.11), encoded by GAL3ST1.
- H2O + sulfatide galactocerebroside → D-galactosyl-N-acylsphingosine + H+ + sulfate in the lysosome. MAR08209, encoded by ARSA.
- D-galactosyl-N-acylsphingosine + H2O → ceramide pool + galactose in the lysosome. MAR08210 (EC 3.2.1.46), encoded by GALC.
- ceramide pool + H2O → sphingosine + fatty acid pool in the lysosome. MAR08211, encoded by ASAH1.
- digalactosylceramide + PAPS → digalactosylceramidesulfate + H+ + PAP in the Golgi apparatus. MAR08212 (EC 2.8.2.11), encoded by GAL3ST1. Closed in the default model.
- digalactosylceramide + H2O → D-galactosyl-N-acylsphingosine + galactose in the lysosome. MAR08217 (EC 3.2.1.22), encoded by GLA.
- acetyl-CoA + GD3 → 9-O-acetylated-GD3 + CoA in the cytosol. MAR08224, encoded by SLC33A1.
- acetyl-CoA + GT3 → 9-O-acetylated-GT3 + CoA in the cytosol. MAR08227, encoded by SLC33A1.
- H2O + sphinganine-1-phosphate → Pi + sphinganine in the endoplasmic reticulum. MAR08233 (EC 3.1.3.-), encoded by SGPP1.
- H2O + sphingosine-1-phosphate → Pi + sphingosine in the endoplasmic reticulum. MAR08235 (EC 3.1.3.-), encoded by SGPP1.
- H2O + sphingosine-1-phosphate → ethanolamine-phosphate + H+ + palmitate in the endoplasmic reticulum. MAR08238 (EC 4.1.2.27), encoded by SGPL1. Closed in the default model.
- ceramide pool + UDP-glucose → glucosylceramide pool + H+ + UDP in the endoplasmic reticulum. MAR08248 (EC 2.4.1.80), encoded by UGCG. Closed in the default model.
- glucosylceramide pool + UDP-galactose → H+ + LacCer pool + UDP in the endoplasmic reticulum. MAR00765 (EC 2.4.1.-), encoded by GLT8D1 or B4GALT7 or PIGV or PIGB or POMGNT1 or B4GALT1 or UGGT2 or GALNTL5 or GALNT7 or B4GALT2 or A4GNT or B4GALT6 or PIGZ or GLT8D2 or B4GALT4 or GCNT7 or STT3A or UGGT1 or B4GALNT3 or PIGM or OGT or GBGT1 or B3GNT7 or B4GALT5 or B4GALT3 or B3GALT2 or B3GALNT2 or POGLUT1 or STT3B or B4GALNT2 or MGAT5B or B3GNT2 or B3GALT1 or FUT9 or POFUT3 or QTGAL or B3GNT4 or B3GNT5 or B3GNT8 or B3GNT3 or FUT7 or B4GALNT4 or B3GALT5 or B3GLCT or ALG1L1P or FUT4 or POFUT4 or B3GNT6 or GLT6D1 or MGAT4D or B3GNT9 or ALG1L2. PMID 10856719.
- UDP-N-acetyl-D-galactosamine + Galactosyl Glucosyl Ceramide → GA2 + H+ + UDP in the Golgi apparatus. Beta-1, 4 N-Acetylgalactosaminyltransferase (EC 2.4.1.92), encoded by B4GALNT1. PMID 1601877, 8702839.
- H2O + Ganglioside Gm1 → galactose + GM2 in the lysosome. Beta-Galactosidase, Lysosomal, encoded by CTSA or GALNS or GLB1 or GM2A or PSAP or NEU1. Closed in the default model.
- GM2 + H2O → GM3 + N-acetylgalactosamine in the lysosome. Hexosaminidase A, Lysosomal, encoded by HEXB and GM2A and HEXA.
- GM3 + H2O → N-acetylneuraminate + Galactosyl Glucosyl Ceramide in the lysosome. Sialidase, Lysosomal (Neu1), encoded by CTSA and GALNS and GLB1 and NEU1.
- H2O + GA1 → galactose + GA2 in the lysosome. Beta-Galactosidase, Lysosomal, encoded by CTSA or GALNS or GLB1 or GM2A or PSAP or NEU1.
- H2O + GA2 → N-acetylgalactosamine + Galactosyl Glucosyl Ceramide in the lysosome. Hexosaminidase A;Lysosomal Or Hexosaminidase B;Lysosomal, encoded by (HEXB and GM2A and HEXA) or (HEXB and GM2A).
- H2O + GD1b → galactose + GD2 in the lysosome. Beta-Galactosidase, Lysosomal, encoded by GLB1.
- H2O + GD2 → N-acetylgalactosamine + GD3 in the lysosome. Hexosaminidase A, Lysosomal, encoded by HEXB and HEXA.
- globotriaosylceramide + H2O → galactose + Galactosyl Glucosyl Ceramide in the lysosome. Alpha-Galactosidase, Lysosomal, encoded by GLA and PSAP.
- GD1a + H2O → N-acetylneuraminate + Ganglioside Gm1 in the cytosol. Sialidase, Cytosol (Neu2), encoded by NEU2. Closed in the default model.
- H2O + Ganglioside Gm1 → GA1 + N-acetylneuraminate in the cytosol. Sialidase, Cytosol (Neu2), encoded by NEU2. Closed in the default model.
- GD1b + H2O → N-acetylneuraminate + Ganglioside Gm1 in the cytosol. Sialidase, Cytosol (Neu2), encoded by NEU2. Closed in the default model.
- GD1c + H2O → N-acetylneuraminate + GM1b in the extracellular. Sialidase, Plasma Membrane (Neu3), no gene assigned. Closed in the default model.
- H2O + GM1b → N-acetylneuraminate + GA1 in the extracellular. Sialidase, Plasma Membrane (Neu3), encoded by NEU3. Closed in the default model.
- H2O + GD1a → N-acetylneuraminate + Ganglioside Gm1 in the extracellular. Sialidase, Plasma Membrane (Neu3), encoded by NEU3. Closed in the default model.
- GQ1b + H2O → N-acetylneuraminate + GT1b in the extracellular. Sialidase, Plasma Membrane (Neu3), encoded by NEU3. Closed in the default model.
- H2O + GT1b → N-acetylneuraminate + GD1b in the extracellular. Sialidase, Plasma Membrane (Neu3), encoded by NEU3. Closed in the default model.
- H2O + GD1b → N-acetylneuraminate + Ganglioside Gm1 in the extracellular. Sialidase, Plasma Membrane (Neu3), encoded by NEU3. Closed in the default model.
- H2O + GD2 → GM2 + N-acetylneuraminate in the extracellular. Sialidase, Plasma Membrane (Neu3), encoded by NEU3. Closed in the default model.
- H2O + GM2 → N-acetylgalactosamine + GM3 in the extracellular. Hexosaminidase A, Plasma Membrane, encoded by HEXB and GM2A and HEXA.
- H2O + GM3 → N-acetylneuraminate + Galactosyl Glucosyl Ceramide in the extracellular. Sialidase, Plasma Membrane (Neu3), encoded by NEU3. Closed in the default model.
- H2O + Galactosyl Glucosyl Ceramide → galactose + glucosylceramide pool in the extracellular. Beta-Galactosidase, Plasma Membrane, encoded by GLB1.
- galactose + glucosylceramide pool → H2O + LacCer pool in the extracellular. MAR00766 (EC 3.2.1.23), encoded by LCT or GLB1L or GLB1. PMID 12133002, 4475632, 5810070.
- glucosylceramide pool + H2O → glucose + ceramide pool in the extracellular. Beta-Glucosidase, Plasma Membrane (Gba2), encoded by GBA2.
- PC-LD pool + ceramide pool → SM pool + 1,2-diacylglycerol-LD-PC pool in the extracellular. Sphingomyelin Synthase 2, encoded by SGMS2. Closed in the default model.
- GM3 + CMP-N-acetylneuraminate → CMP + H+ + GD3 in the extracellular. Alpha-N-Acetylneuraminate Alpha-2, 8-Sialyltransferase, encoded by ST8SIA4.
- H2O + GD3 → N-acetylneuraminate + GM3 in the extracellular. Sialidase, Plasma Membrane (Neu3), encoded by NEU3. Closed in the default model.
- ceramide pool + PC-LD pool → SM pool + 1,2-diacylglycerol-LD-PC pool in the Golgi apparatus. MAR00735 (EC 2.7.8.27), encoded by SGMS2 or SGMS1. PMID 17449912, 14976195, 14685263, 4339164, 4817756.
- H2O + SM pool → ceramide pool + H+ + phosphocholine in the Golgi apparatus. MAR08242 (EC 3.1.4.12), encoded by SMPD3.
- ceramide pool + PC-LD pool → SM pool + 1,2-diacylglycerol-LD-PC pool in the nucleus. Sphingomyelin Synthase, no gene assigned.
- H2O + SM pool → H+ + ceramide pool + phosphocholine in the nucleus. Neutral Sphingomyelinase, encoded by SMPD3.

Genes: SGMS2, SGMS1, SPTLC1, SPTLC2, SPTLC3, KDSR, SPHK2, DBP, SPHK1, PLPP1, LPIN2, LPIN3, LPIN1, PLPP2, PLPP3, SGPL1, CERS4, CERS5, CERS2, CERS3, CERS6, CERS1, ACER3, ASAH1, ACER1, ACER2, ASAH2, DEGS1, DEGS2, CERK, UGCG, GBA2, GBA1, GBA3, GLT8D1, B4GALT7, PIGV, PIGB, POMGNT1, B4GALT1, UGGT2, GALNTL5, GALNT7, B4GALT2, A4GNT, B4GALT6, PIGZ, GLT8D2, B4GALT4, GCNT7, STT3A, UGGT1, B4GALNT3, PIGM, OGT, GBGT1, B3GNT7, B4GALT5, B4GALT3, B3GALT2, B3GALNT2, POGLUT1, STT3B, B4GALNT2, MGAT5B, B3GNT2, B3GALT1, FUT9, POFUT3, QTGAL, B3GNT4, B3GNT5, B3GNT8, B3GNT3, FUT7, B4GALNT4, B3GALT5, B3GLCT, ALG1L1P, FUT4, POFUT4, B3GNT6, GLT6D1, MGAT4D, B3GNT9, ALG1L2, LCT, GLB1L, GLB1, PLPPR2, PLPPR4, PLPPR3, PLPP5, PLPP4, SMPD3, SMPD2, SMPD4, SMPD1, ENPP7, A4GALT, B3GALNT1, ST3GAL1, ST3GAL4, ST3GAL2, ST6GALNAC2, ST8SIA1, B4GALNT1, B3GALT4, ST6GALNAC5, ST6GALNAC4, ST6GALNAC6, ST6GALNAC3, ST8SIA5, ST3GAL5, NAGA, TMPPE, GAL3ST1, ARSA, GALC, GLA, FUT1, FUT2, SLC33A1, SGPP1, CTSA, GALNS, GM2A, PSAP, NEU1, HEXB, HEXA, NEU2, NEU3, ST8SIA4